One subsystem of AGORA2 Helicobacter pylori Hp H 6, a genome-scale metabolic model of Helicobacter pylori Hp H 6, version 2.01: 4 reactions and 3 genes.
Reactions are grouped by the subsystem they have in other AGORA2 strains.

reaction | equation | compartment | EC | gene rule | PMID
Dimethylallyltranstransferase | Dimethylallyl diphosphate + Isopentenyl diphosphate -> Geranyl diphosphate + Diphosphate | cytoplasm | 2.5.1.1 | unknown genes and AYS12_RS04970 and unknown gene | -
Geranyltranstransferase | Geranyl diphosphate + Isopentenyl diphosphate -> Farnesyl diphosphate + Diphosphate | cytoplasm | 2.5.1.10 | (unknown gene and AYS12_RS04970 and unknown genes or AYS12_RS04970 | -
Farnesyltranstransferase (Trans, Trans, Cis-Geranylgeranyl Diphosphate-Generating) | Farnesyl diphosphate + Isopentenyl diphosphate -> Diphosphate + trans,trans,cis-Geranylgeranyl diphosphate | cytoplasm | 2.5.1.- | AYS12_RS06520 | -
Squalene epoxidase (nad[c]) | H+ + NADH + O2 + squalene -> (S)-2,3-epoxysqualene + H2O + NAD+ | cytoplasm | - | WP_000494640.1 | -

Subsystem: Cholesterol metabolism